C_acetobutylicum (DriesClose/Validation-PaRMMoSaHN): reductive TCA cycle II
Organism: an organism or community that the file does not name
21 reactions and 12 genes.

reaction | equation | compartment | EC | gene rule | PMID
rxn00799_c0: (S)-malate hydro-lyase (fumarate-forming) | L-Malate <-> H2O + Fumarate | cytosol | 4.2.1.2 | BCPNCO_01520 or BCPNCO_08550 | -
rxn08527_c0: fumarate reductase | Fumarate + Menaquinol 8 -> Succinate + Menaquinone 8 | cytosol | 1.3.5.1 | BCPNCO_00580 | -
rxn00285_c0: Succinate:CoA ligase (ADP-forming) | ATP + CoA + Succinate <-> Phosphate + ADP + Succinyl-CoA | cytosol | 6.2.1.5 | BCPNCO_19940 and BCPNCO_19945 | -
rxn31312_c0: 2-oxoglutarate synthase | H+ + CO2 + Succinyl-CoA + 2 Reducedferredoxin <-> 2-Oxoglutarate + CoA + 2 Oxidizedferredoxin | cytosol | 1.2.7.3, 1.2.7.9 | BCPNCO_12570 and BCPNCO_12575 | -
rxn11735_c0: rxn11735 | ATP + 2-Oxoglutarate + H2CO3 -> Phosphate + H+ + ADP + Oxalosuccinate | cytosol | 6.4.1.7 | BCPNCO_13535 or BCPNCO_18220 | -
rxn05938_c0: pyruvate ferredoxin oxidoreductase | H+ + CO2 + Acetyl-CoA + 2 Reducedferredoxin <-> Pyruvate + CoA + 2 Oxidizedferredoxin | cytosol | 1.2.7.1, 1.2.7.2 | BCPNCO_12770 | -
rxn10951_c0: PDH2 | 2 H+ + Pyruvate + CoA + FMN -> CO2 + Acetyl-CoA + FMNH2 | cytosol | 1.2.7.1, 1.2.7.2 | BCPNCO_12770 | -
rxn05940_c0: 2-oxobutanoate:ferredoxin 2-oxidoreductase (CoA-propionylating) | CoA + 2-Oxobutyrate + 2 Oxidizedferredoxin -> H+ + CO2 + Propionyl-CoA + 2 Reducedferredoxin | cytosol | 1.2.7.1, 1.2.7.2 | - | -
rxn09272_c0: fumarate reductase complex (i.e. FRD, involved in anaerobic respiration, repressed in aerobic respiration) | Succinate + Ubiquinone-8 -> Fumarate + Ubiquinol-8 | cytosol | 1.3.5.1 | BCPNCO_05410 | -
rxn08528_c0: fumarate reductase | Fumarate + 2-Demethylmenaquinol 8 -> Succinate + 2-Demethylmenaquinone 8 | cytosol | 1.3.5.1 | BCPNCO_00580 | -
rxn09417_c0: Succinic dehydrogenase | Succinate + Ubiquinone-6 -> Fumarate + Ubiquinol-6 | cytosol | 1.3.5.1 | BCPNCO_05410 | -
rxn13706_c0: succinate dehydrogenase (menaquinol 7:0 proton) | Fumarate [cytosol] + mql7 [extracellular space] <-> Succinate [cytosol] + Menaquinone 7 [extracellular space] | several | 1.3.5.1 | BCPNCO_00580 | -
rxn13707_c0: succinate dehydrogenase (methylmenaquinol 7: 0proton) | Fumarate [cytosol] + methymenaquinol 7 [extracellular space] -> Succinate [cytosol] + methylmenaquinone 7 [extracellular space] | several | 1.3.5.1 | BCPNCO_00580 | -
rxn00973_c0: citrate hydroxymutase | Citrate <-> Isocitrate | cytosol | 4.2.1.3, 4.2.1.4 | BCPNCO_05140 | -
rxn01388_c0: isocitrate hydro-lyase (cis-aconitate-forming) | Isocitrate <-> H2O + cis-Aconitate | cytosol | 4.2.1.3, 4.2.1.4 | BCPNCO_05140 | -
rxn00974_c0: citrate hydro-lyase (cis-aconitate-forming) | Citrate <-> H2O + cis-Aconitate | cytosol | 4.2.1.3, 4.2.1.4 | BCPNCO_05140 | -
rxn15280_c0: isocitrate hydro-lyase (cis-aconitate-forming) | D-threo-Isocitric acid <-> H2O + cis-Aconitate | cytosol | 4.2.1.3, 4.2.1.4 | BCPNCO_05140 | -
rxn15281_c0: isocitrate hydro-lyase (cis-aconitate-forming) | D-erythro-Isocitric acid <-> H2O + cis-Aconitate | cytosol | 4.2.1.3, 4.2.1.4 | BCPNCO_05140 | -
rxn01731_c0: Itaconate:CoA ligase (ADP-forming) | H+ + ATP + CoA + Itaconate <-> Phosphate + ADP + Itaconyl-CoA | cytosol | 6.2.1.5 | BCPNCO_19940 and BCPNCO_19945 | -
rxn15171_c0: citrate hydroxymutase | Citrate <-> D-threo-Isocitric acid | cytosol | 4.2.1.3, 4.2.1.4 | BCPNCO_05140 | -
rxn15172_c0: citrate hydroxymutase | Citrate <-> D-erythro-Isocitric acid | cytosol | 4.2.1.3, 4.2.1.4 | BCPNCO_05140 | -